Propanoate metabolism in Coriobacterium glomerans (strain ATCC 49209 / DSM 20642 / JCM 10262 / PW2)
Subsystem of Path2Models BMID000000140448, a genome-scale metabolic model of Coriobacterium glomerans (strain ATCC 49209 / DSM 20642 / JCM 10262 / PW2). It holds 5 reactions and 8 genes.
The model assigns no subsystems; reactions are grouped by the KEGG pathway of their KEGG reaction, so a group may be only a fragment of its pathway. Arrows are two-way because the pipeline did not curate directions.

- H(+) + NADH(2-) + (S)-lactaldehyde <=> propane-1,2-diol + NAD(+) in the intracellular. Propane-1,2-diol:NAD+ oxidoreductase (EC 1.1.1.77), encoded by Corgl_1645.
- H(+) + NADH(2-) + 2-oxobutanoate <=> 2-hydroxybutyrate + NAD(+) in the intracellular. 2-Hydroxybutyrate:NAD+ oxidoreductase (EC 1.1.1.27), encoded by Corgl_0719 or Corgl_1508.
- ATP + propionate <=> propanoyl phosphate + ADP in the intracellular. ATP:propanoate phosphotransferase (EC 2.7.2.1, 2.7.2.15), encoded by Corgl_0741.
- CoA + propanoyl phosphate <=> propionyl-CoA(4-) + phosphate in the intracellular. propanoyl-CoA:phosphate propanoyltransferase (EC 2.3.1.8, 2.3.1.n10), encoded by Corgl_0742.
- formate + propionyl-CoA(4-) <=> CoA + 2-oxobutanoate in the intracellular. propanoyl-CoA:formate C-propanoyltransferase (EC 2.3.1.54), encoded by Corgl_0226 or Corgl_0492 or Corgl_1577.

Genes: Corgl_1645, Corgl_0742, Corgl_0226, Corgl_0492, Corgl_1577, Corgl_0741, Corgl_0719, Corgl_1508